One subsystem of Model Exported from COBRA Toolbox (emilpaulitz/PCM), a genome-scale metabolic model of an organism or community that the file does not name: 3 reactions and 2 genes.

- Nicotinamide adenine dinucleotide + Malate <=> Nicotinamide adenine dinucleotide - reduced + Oxaloacetate + H+, proton in the chloroplast. (S)-malate:NAD+ oxidoreductase (EC 1.1.1.37), encoded by ATKyr_1_3G42910.
- H2O, water + [FA0705] CoA 2:0 [Acetyl coenzyme A] + Oxaloacetate => Coenzyme A + H+, proton + Citrate in the chloroplast. acetyl-CoA:oxaloacetate C-acetyltransferase (thioester-hydrolysing) (EC 2.3.3.1, 2.3.3.3, 2.3.3.5, 2.3.3.16), no gene assigned.
- Citrate <=> H2O, water + cis-Aconitate in the chloroplast. citrate hydro-lyase (cis-aconitate-forming) (EC 4.2.1.3), encoded by ATKyr_1_2G15110.

Genes: ATKyr_1_3G42910, ATKyr_1_2G15110

Subsystem: MetaCyc:glyoxylate cycle